One subsystem of Path2Models BMID000000141041, a genome-scale metabolic model of Scheffersomyces stipitis (strain ATCC 58785 / CBS 6054 / NBRC 10063 / NRRL Y-11545): 22 reactions and 18 genes.
The model assigns no subsystems; reactions are grouped by the KEGG pathway of their KEGG reaction, so a group may be only a fragment of its pathway. Arrows are two-way because the pipeline did not curate directions.

reaction | equation | compartment | EC | gene rule | PMID
succinyl-CoA:glycine C-succinyltransferase (decarboxylating) | H(+) + glycine + succinyl-CoA(5-) <-> CoA + CO(2) + 5-aminolevulinate | intracellular | 2.3.1.37 | HEM1 | -
5-aminolevulinate hydro-lyase (adding 5-aminolevulinate and cyclizing; porphobilinogen-forming) | H(+) + 2 H2O + porphobilinogen(1-) <-> 2 5-aminolevulinate | intracellular | 4.2.1.24 | PICST_54024 | -
Coproporphyrinogen:oxygen oxidoreductase(decarboxylating) | 2 H(+) + dioxygen + coproporphyrinogen III(4-) <-> 2 CO(2) + 2 H2O + protoporphyrinogen(2-) | intracellular | 1.3.3.3 | HEM13 | -
Uroporphyrinogen-III carboxy-lyase | 4 H(+) + uroporphyrinogen III(8-) <-> 4 CO(2) + coproporphyrinogen III(4-) | intracellular | 4.1.1.37 | HEM12 | -
Uroporphyrinogen I carboxy-lyase | 4 H(+) + uroporphyrinogen I <-> 4 CO(2) + coproporphyrinogen I | intracellular | 4.1.1.37 | HEM12 | -
coproporphyrinogen-III:S-adenosyl-L-methionine oxidoreductase(decarboxylating) | 2 CO(2) + 2 5'-deoxyadenosine + protoporphyrinogen(2-) + 2 L-methionine zwitterion <-> 2 S-adenosyl-L-methionine + coproporphyrinogen III(4-) | intracellular | 1.3.99.22 | HEM13 | -
S-adenosyl-L-methionine:uroporphyrin-III C-methyltransferase | H(+) + 2 S-adenosyl-L-homocysteine + dihydrosirohydrochlorin <-> 2 S-adenosyl-L-methionine + uroporphyrinogen III(8-) | intracellular | 2.1.1.107 | MET1 | -
Hydroxymethylbilane hydro-lyase(cyclizing) | H2O + uroporphyrinogen III(8-) <-> preuroporphyrinogen(8-) | intracellular | 4.2.1.75 | HEM4 | -
porphobilinogen:(4-[2-carboxyethyl]-3-[carboxymethyl]pyrrol-2-yl)methyltransferase (hydrolysing) | H2O + 4 porphobilinogen(1-) <-> 4 NH4(+) + preuroporphyrinogen(8-) | intracellular | 2.5.1.61, 4.2.1.24, 4.3.1.8 | HEM3 | -
protoporphyrinogen-IX:oxygen oxidoreductase | 3 hydrogen peroxide + Protoporphyrin <-> protoporphyrinogen(2-) + 3 dioxygen | intracellular | 1.3.3.4 | HEM14 | -
Hemoglobin:oxygen oxidoreductase (alpha-methylene-oxydizing, hydroxylating) | Fe(3+) + 3 H2O + carbon monoxide(1+) + biliverdin(2-) + FAD + globin <-> FADH2 + 3 dioxygen + hemoglobin | intracellular | 1.14.99.3 | HMX1 | -
protoporphyrinogen IX:menaquinone oxidoreductase | Protoporphyrin + 3 Menaquinol <-> protoporphyrinogen(2-) + 3 Menaquinone | intracellular | 1.3.5.3 | HEM14 | -
Cytochrome c apocytochrome-c-lyase | holocytochrome c <-> heme b + Apocytochrome c | intracellular | 4.4.1.17 | CYC3 or CYT2 | -
protoheme IX farnesyltransferase | H2O + heme b + Farnesyl diphosphate <-> diphosphate(3-) + ferroheme o | intracellular | 2.5.1.- | COX10 | -
R07412 | ferroheme o <-> heme a | intracellular | - | COX15 | -
L-glutamate:tRNA(Glu) ligase (AMP-forming) | ATP + L-glutamate + tRNA(Glu) <-> diphosphate(3-) + AMP + L-glutamyl-tRNA(Glu) | intracellular | 6.1.1.17, 6.1.1.24 | MSE1 or GUS1 | -
protoheme ferro-lyase (protoporphyrin-forming) | 2 H(+) + heme b <-> Fe(2+) + Protoporphyrin | intracellular | 4.99.1.1 | HEM15 | -
S-Adenosyl-L-methionine:uroporphyrin-III C-methyltransferase | H(+) + 2 H(+) + siroheme <-> Fe(2+) + sirohydrochlorin | intracellular | 4.99.1.4 | MET8 | -
S-Adenosyl-L-methionine:uroporphyrin-III C-methyltransferase | H(+) + NADH(2-) + sirohydrochlorin <-> NAD(+) + dihydrosirohydrochlorin | intracellular | 1.3.1.76, 2.1.1.107 | MET8 | -
chlorophyllide-a:NADP+ 7,8-oxidoreductase | H(+) + NADPH + divinyl protochlorophyllide a <-> Divinyl chlorophyllide a + NADP(+) | intracellular | 1.3.1.33 | RDH2 | -
Chlorophyllide-a:NADP+ 7,8-oxidoreductase | H(+) + NADPH + monovinyl protochlorophyllide a <-> NADP(+) + chlorophyllide a | intracellular | 1.3.1.33 | RDH2 | -
ATP-dependent ferredoxin:protochlorophyllide-a 7,8-oxidoreductase | reduced ferredoxin + 2 ATP + chlorophyllide a <-> oxidized ferredoxin + 2 ADP + 2 phosphate + monovinyl protochlorophyllide a | intracellular | 1.3.7.7 | RDH2 | -

Genes: HEM1, HEM13, CYC3, CYT2, RDH2, COX10, HEM15, HEM14, HEM12, HEM4, MET1, HEM3, PICST_54024, MSE1, GUS1, MET8, COX15, HMX1

Subsystem: Porphyrin and chlorophyll metabolism